Lactobacillus helveticus strain D75 (Tjmoutinho/Lactobacillus): Pyrimidine metabolism
Organism: Lactobacillus helveticus
43 reactions and 66 genes.
The model file names no subsystems; reactions are grouped by the subsystem or pathway that their identifiers have in BiGG, VMH, KEGG or MetaCyc, so a group may be only a fragment of its pathway.

1. ATP:CMP phosphotransferase, EC 2.7.4.14, 2.7.4.25
   ATP + CMP + H+ <-> ADP + CDP  (cytosol)
   Genes: 1587__SBML_DOT2SBML_DOT__peg_._2895

2. 2'-Deoxycytidine diphosphate:oxidized-thioredoxin 2'-oxidoreductase, EC 1.17.4.1
   CDP + trdrd -> H2O + dCDP + trdox  (cytosol)
   Genes: 1587__SBML_DOT2SBML_DOT__peg_._3371 and 1587__SBML_DOT2SBML_DOT__peg_._3372 and 1587__SBML_DOT2SBML_DOT__peg_._3373

3. ATP:dCMP phosphotransferase, EC 2.7.4.14, 2.7.4.25
   ATP + H+ + dCMP <-> ADP + dCDP  (cytosol)
   Genes: 1587__SBML_DOT2SBML_DOT__peg_._2895

4. NADPH:oxidized-thioredoxin oxidoreductase, EC 1.6.4.5, 1.8.1.9
   NADPH + H+ + trdox <-> NADP + trdrd  (cytosol)
   Genes: 1587__SBML_DOT2SBML_DOT__peg_._1001 or 1587__SBML_DOT2SBML_DOT__peg_._1003 or 1587__SBML_DOT2SBML_DOT__peg_._1005 or 1587__SBML_DOT2SBML_DOT__peg_._1053 or 1587__SBML_DOT2SBML_DOT__peg_._1083

5. 2'-Deoxyuridine 5'-triphosphate:oxydized-thioredoxin 2'-oxidoreductase, EC 1.17.4.2
   CTP + trdrd -> H2O + dCTP + trdox  (cytosol)
   Genes: 1587__SBML_DOT2SBML_DOT__peg_._1738

6. 2'-Deoxyuridine 5'-triphosphate:oxydized-thioredoxin 2'-oxidoreductase, EC 1.17.4.2
   UTP + trdrd -> H2O + dUTP + trdox  (cytosol)
   Genes: 1587__SBML_DOT2SBML_DOT__peg_._1738

7. dUTP nucleotidohydrolase, EC 3.6.1.19, 3.6.1.23
   H2O + dUTP -> PPi + 2 H+ + dUMP  (cytosol)
   Genes: 1587__SBML_DOT2SBML_DOT__peg_._1546 or 1587__SBML_DOT2SBML_DOT__peg_._1557 or 1587__SBML_DOT2SBML_DOT__peg_._189 or 1587__SBML_DOT2SBML_DOT__peg_._1924 or 1587__SBML_DOT2SBML_DOT__peg_._198

8. ATP:deoxyuridine 5'-phosphotransferase, EC 2.7.1.21
   ATP + Deoxyuridine <-> ADP + H+ + dUMP  (cytosol)
   Genes: 1587__SBML_DOT2SBML_DOT__peg_._1022 or 1587__SBML_DOT2SBML_DOT__peg_._1023 or 1587__SBML_DOT2SBML_DOT__peg_._1029 or 1587__SBML_DOT2SBML_DOT__peg_._1030 or 1587__SBML_DOT2SBML_DOT__peg_._681

9. ATP:dUMP phosphotransferase, EC 2.7.4.4, 2.7.4.9
   ATP + H+ + dUMP <-> ADP + dUDP  (cytosol)
   Genes: 1587__SBML_DOT2SBML_DOT__peg_._1401

10. 2'-Deoxyuridine 5'-monophosphate phosphohydrolase, EC 3.1.3.5
   H2O + dUMP -> Phosphate + Deoxyuridine  (cytosol)
   Genes: 1587__SBML_DOT2SBML_DOT__peg_._1309

11. deoxyuridine:orthophosphate 2-deoxy-D-ribosyltransferase, EC 2.4.2.1, 2.4.2.23, 2.4.2.3
   Phosphate + Deoxyuridine <-> Uracil + deoxyribose-1-phosphate  (cytosol)
   Genes: 1587__SBML_DOT2SBML_DOT__peg_._151 or 1587__SBML_DOT2SBML_DOT__peg_._152 or 1587__SBML_DOT2SBML_DOT__peg_._178 or 1587__SBML_DOT2SBML_DOT__peg_._179 or 1587__SBML_DOT2SBML_DOT__peg_._180 or 1587__SBML_DOT2SBML_DOT__peg_._181 or 1587__SBML_DOT2SBML_DOT__peg_._2733 or 1587__SBML_DOT2SBML_DOT__peg_._2735 or 1587__SBML_DOT2SBML_DOT__peg_._2736 or 1587__SBML_DOT2SBML_DOT__peg_._3405

12. uracil hydro-lyase (adding D-ribose 5-phosphate;pseudouridine-5'-phosphate-forming), EC 3.2.-.-, 4.2.1.70
   Uracil + ribose-5-phosphate -> H2O + Pseudouridine 5'-phosphate  (cytosol)
   Genes: 1587__SBML_DOT2SBML_DOT__peg_._2473 and 1587__SBML_DOT2SBML_DOT__peg_._2898 and 1587__SBML_DOT2SBML_DOT__peg_._718

13. UMP:diphosphate phospho-alpha-D-ribosyltransferase, EC 2.4.2.9
   Uracil + PRPP -> PPi + H+ + UMP  (cytosol)
   Genes: (1587__SBML_DOT2SBML_DOT__peg_._1363 or 1587__SBML_DOT2SBML_DOT__peg_._442) and 1587__SBML_DOT2SBML_DOT__peg_._685

14. Uridine 5'-monophosphate phosphohydrolase, EC 3.1.3.5
   H2O + UMP -> Phosphate + Uridine  (cytosol)
   Genes: 1587__SBML_DOT2SBML_DOT__peg_._1309

15. Uridine:phosphate alpha-D-ribosyltransferase, EC 2.4.2.2, 2.4.2.3
   Phosphate + Uridine <-> Uracil + Ribose 1-phosphate  (cytosol)
   Genes: (1587__SBML_DOT2SBML_DOT__peg_._151 or 1587__SBML_DOT2SBML_DOT__peg_._152 or 1587__SBML_DOT2SBML_DOT__peg_._178 or 1587__SBML_DOT2SBML_DOT__peg_._179 or 1587__SBML_DOT2SBML_DOT__peg_._180 or 1587__SBML_DOT2SBML_DOT__peg_._181 or 1587__SBML_DOT2SBML_DOT__peg_._2733 or 1587__SBML_DOT2SBML_DOT__peg_._2735 or 1587__SBML_DOT2SBML_DOT__peg_._2736 or 1587__SBML_DOT2SBML_DOT__peg_._3405) or 1587__SBML_DOT2SBML_DOT__peg_._2833

16. Cytidine:orthophosphate alpha-D-ribosyltransferase, EC 2.4.2.2
   Phosphate + Cytidine <-> Cytosine + Ribose 1-phosphate  (cytosol)
   Genes: 1587__SBML_DOT2SBML_DOT__peg_._151 or 1587__SBML_DOT2SBML_DOT__peg_._152 or 1587__SBML_DOT2SBML_DOT__peg_._178 or 1587__SBML_DOT2SBML_DOT__peg_._179 or 1587__SBML_DOT2SBML_DOT__peg_._180 or 1587__SBML_DOT2SBML_DOT__peg_._181 or 1587__SBML_DOT2SBML_DOT__peg_._2733 or 1587__SBML_DOT2SBML_DOT__peg_._2735 or 1587__SBML_DOT2SBML_DOT__peg_._2736 or 1587__SBML_DOT2SBML_DOT__peg_._3405

17. GTP:uridine 5'-phosphotransferase, EC 2.7.1.48
   GTP + Uridine <-> GDP + H+ + UMP  (cytosol)
   Genes: 1587__SBML_DOT2SBML_DOT__peg_._457

18. ATP:UMP phosphotransferase, EC 2.7.4.14, 2.7.4.22, 2.7.4.4
   ATP + H+ + UMP <-> ADP + UDP  (cytosol)
   Genes: 1587__SBML_DOT2SBML_DOT__peg_._1891 or 1587__SBML_DOT2SBML_DOT__peg_._1401

19. ATP:uridine 5'-phosphotransferase, EC 2.7.1.48
   ATP + Uridine <-> ADP + H+ + UMP  (cytosol)
   Genes: 1587__SBML_DOT2SBML_DOT__peg_._457

20. ITP:uridine 5'-phosphotransferase, EC 2.7.1.48
   ITP + Uridine <-> H+ + IDP + UMP  (cytosol)
   Genes: 1587__SBML_DOT2SBML_DOT__peg_._457

21. ITP:cytidine 5'-phosphotransferase, EC 2.7.1.48
   ITP + Cytidine <-> CMP + H+ + IDP  (cytosol)
   Genes: 1587__SBML_DOT2SBML_DOT__peg_._2895

22. 5,10-Methylenetetrahydrofolate:dUMP C-methyltransferase, EC 2.1.1.45
   5-10-Methylenetetrahydrofolate + dUMP -> dTMP + Dihydrofolate  (cytosol)
   Genes: 1587__SBML_DOT2SBML_DOT__peg_._2984

23. Thymidylate 5'-phosphohydrolase, EC 3.1.3.35, 3.1.3.5
   H2O + dTMP -> Phosphate + Thymidine  (cytosol)
   Genes: 1587__SBML_DOT2SBML_DOT__peg_._1309

24. ATP:thymidine 5'-phosphotransferase, EC 2.7.1.21
   ATP + Thymidine <-> ADP + H+ + dTMP  (cytosol)
   Genes: 1587__SBML_DOT2SBML_DOT__peg_._1022 or 1587__SBML_DOT2SBML_DOT__peg_._1023 or 1587__SBML_DOT2SBML_DOT__peg_._1029 or 1587__SBML_DOT2SBML_DOT__peg_._1030 or 1587__SBML_DOT2SBML_DOT__peg_._681

25. ATP:dTMP phosphotransferase, EC 2.7.4.12, 2.7.4.13, 2.7.4.9
   ATP + H+ + dTMP <-> ADP + dTDP  (cytosol)
   Genes: 1587__SBML_DOT2SBML_DOT__peg_._1964

26. 2'-Deoxyuridine 5'-diphosphate:oxidized-thioredoxin 2'-oxidoreductase, EC 1.17.4.1
   UDP + trdrd -> H2O + dUDP + trdox  (cytosol)
   Genes: 1587__SBML_DOT2SBML_DOT__peg_._3371 and 1587__SBML_DOT2SBML_DOT__peg_._3372 and 1587__SBML_DOT2SBML_DOT__peg_._3373

27. 2'-Deoxycytidine 5'-monophosphate phosphohydrolase, EC 3.1.3.-, 3.1.3.5
   H2O + dCMP -> Phosphate + Deoxycytidine  (cytosol)
   Genes: 1587__SBML_DOT2SBML_DOT__peg_._1309

28. Deoxycytidine aminohydrolase, EC 3.5.4.14, 3.5.4.5
   H2O + H+ + Deoxycytidine -> NH3 + Deoxyuridine  (cytosol)
   Genes: 1587__SBML_DOT2SBML_DOT__peg_._1392 or 1587__SBML_DOT2SBML_DOT__peg_._1394

29. dCMP aminohydrolase, EC 3.5.4.12
   H2O + H+ + dCMP -> NH3 + dUMP  (cytosol)
   Genes: 1587__SBML_DOT2SBML_DOT__peg_._1782

30. Orotidine-5'-phosphate:diphosphate phospho-alpha-D-ribosyl-transferase, EC 2.4.2.10
   PRPP + Orotate -> PPi + H+ + Orotidylic acid  (cytosol)
   Genes: 1587__SBML_DOT2SBML_DOT__peg_._1360 or 1587__SBML_DOT2SBML_DOT__peg_._1287

31. orotidine-5'-phosphate carboxy-lyase (UMP-forming), EC 4.1.1.23
   H+ + Orotidylic acid -> CO2 + UMP  (cytosol)
   Genes: 1587__SBML_DOT2SBML_DOT__peg_._1361

32. (S)-Dihydroorotate amidohydrolase, EC 3.5.2.3
   H2O + S-Dihydroorotate <-> H+ + N-Carbamoyl-L-aspartate  (cytosol)
   Genes: 1587__SBML_DOT2SBML_DOT__peg_._1365

33. 2',3'-Cyclic CMP 3'-nucleotidohydrolase, EC 3.1.4.16
   H2O + 2',3'-Cyclic CMP -> H+ + 3'-CMP  (cytosol)
   Genes: 1587__SBML_DOT2SBML_DOT__peg_._2908

34. Cytidine-5'-monophosphate phosphohydrolase, EC 3.1.3.5, 3.1.3.91
   H2O + CMP -> Phosphate + Cytidine  (cytosol)
   Genes: 1587__SBML_DOT2SBML_DOT__peg_._1309

35. GTP:cytidine 5'-phosphotransferase, EC 2.7.1.-, 2.7.1.48
   GTP + Cytidine <-> GDP + CMP + H+  (cytosol)
   Genes: 1587__SBML_DOT2SBML_DOT__peg_._457

36. ATP:cytidine 5'-phosphotransferase, EC 2.7.1.-, 2.7.1.213, 2.7.1.48
   ATP + Cytidine <-> ADP + CMP + H+  (cytosol)
   Genes: 1587__SBML_DOT2SBML_DOT__peg_._457

37. UTP:cytidine 5'-phosphotransferase, EC 2.7.1.48
   UTP + Cytidine <-> UDP + CMP + H+  (cytosol)
   Genes: 1587__SBML_DOT2SBML_DOT__peg_._457

38. Cytidine aminohydrolase, EC 3.5.4.5
   H2O + H+ + Cytidine -> NH3 + Uridine  (cytosol)
   Genes: 1587__SBML_DOT2SBML_DOT__peg_._1392 or 1587__SBML_DOT2SBML_DOT__peg_._1394

39. 2',3'-Cyclic UMP 3'-nucleotidohydrolase, EC 3.1.4.16
   H2O + 2',3'-Cyclic UMP -> H+ + 3'-UMP  (cytosol)
   Genes: 1587__SBML_DOT2SBML_DOT__peg_._2908

40. UTP:L-glutamine amido-ligase (ADP-forming), EC 6.3.4.2
   H2O + ATP + L-Glutamine + UTP -> ADP + Phosphate + L-Glutamate + CTP + 2 H+  (cytosol)
   Genes: 1587__SBML_DOT2SBML_DOT__peg_._1805

41. UTP:ammonia ligase(ADP-forming), EC 6.3.4.2
   ATP + NH3 + UTP <-> ADP + Phosphate + CTP + 2 H+  (cytosol)
   Genes: 1587__SBML_DOT2SBML_DOT__peg_._1805

42. hydrogen-carbonate:L-glutamine amido-ligase (ADP-forming, carbamate-phosphorylating), EC 6.3.5.5
   H2O + 2 ATP + L-Glutamine + H2CO3 -> 2 ADP + Phosphate + L-Glutamate + 2 H+ + Carbamoylphosphate  (cytosol)
   Genes: (1587__SBML_DOT2SBML_DOT__peg_._1366 or 1587__SBML_DOT2SBML_DOT__peg_._2474) and (1587__SBML_DOT2SBML_DOT__peg_._1367 or 1587__SBML_DOT2SBML_DOT__peg_._1597 or 1587__SBML_DOT2SBML_DOT__peg_._2475 or 1587__SBML_DOT2SBML_DOT__peg_._2657 or 1587__SBML_DOT2SBML_DOT__peg_._2658 or 1587__SBML_DOT2SBML_DOT__peg_._2659 or 1587__SBML_DOT2SBML_DOT__peg_._2681 or 1587__SBML_DOT2SBML_DOT__peg_._2682 or 1587__SBML_DOT2SBML_DOT__peg_._2683 or 1587__SBML_DOT2SBML_DOT__peg_._3104 or 1587__SBML_DOT2SBML_DOT__peg_._3112)

43. Carbamoyl-phosphate:L-aspartate carbamoyltransferase, EC 2.1.3.2
   L-Aspartate + Carbamoylphosphate -> Phosphate + H+ + N-Carbamoyl-L-aspartate  (cytosol)
   Genes: 1587__SBML_DOT2SBML_DOT__peg_._1364